GCA_900537995.1 (dienerlab/2026_strain_course): L-lactaldehyde degradation (anaerobic)
Organism: an organism or community that the file does not name
4 reactions and 1 gene.

1. 1,2-Ethanediol:NAD+ oxidoreductase (rxn01305_c0), EC 1.1.1.77
   NAD + 1,2-Ethanediol ⇌ H+ + NADH + Glycolaldehyde  (cytosol)
   Genes: LR027880_1_1262

2. Propane-1,2-diol:NAD+ oxidoreductase (rxn01615_c0), EC 1.1.1.77
   NAD + 1,2-Propanediol ⇌ H+ + NADH + L-Lactaldehyde  (cytosol)
   Genes: LR027880_1_1262

3. (S)-Propane-1,2-diol:NAD+ oxidoreductase (rxn15317_c0), EC 1.1.1.77
   NAD + (2S)-propane-1,2-diol ⇌ H+ + NADH + L-Lactaldehyde  (cytosol)
   Genes: LR027880_1_1262

4. (R)-Propane-1,2-diol:NAD+ oxidoreductase (rxn02209_c0), EC 1.1.1.77
   NAD + (R)-1,2-Propanediol ⇌ H+ + NADH + D-Lactaldehyde  (cytosol)
   Genes: LR027880_1_1262